One subsystem of SRR9206338.asm1 (Gibbons-Lab/2021_microbiome_course_data), a genome-scale metabolic model of an organism or community that the file does not name: 10 reactions and 6 genes.
The model file names no subsystems; reactions are grouped by the subsystem or pathway that their identifiers have in BiGG, VMH, KEGG or MetaCyc, so a group may be only a fragment of its pathway.

1. 3  nucleotidase  guanosine 3  phosphate, EC 3.1.3.6
   Guanosine 3 phosphate + H2O <-> Guanosine + Phosphate  (cytosol)
   Genes: k141_48_87

2. Deoxycytidine kinase, EC 2.7.1.145, 2.7.1.213, 2.7.1.74
   ATP + Deoxycytidine -> ADP + DCMP + H+  (cytosol)
   Genes: k141_49_32

3. Deoxyinosine kinase
   ATP + Deoxyinosine -> ADP + DIMP C10H12N4O7P + H+  (cytosol)
   Genes: k141_20_38

4. NAD kinase  GTP, EC 2.7.1.23
   GTP + NAD+ -> GDP + H+ + NADP+  (cytosol)
   Genes: k141_70_14

5. NAD kinase  dATP, EC 2.7.1.23
   DATP + NAD+ -> DADP + H+ + NADP+  (cytosol)
   Genes: k141_70_14

6. NAD kinase  dGTP, EC 2.7.1.23
   DGTP + NAD+ -> DGDP + H+ + NADP+  (cytosol)
   Genes: k141_70_14

7. NAD kinase  dCTP, EC 2.7.1.23
   DCTP + NAD+ -> DCDP + H+ + NADP+  (cytosol)
   Genes: k141_70_14

8. NAD kinase  dTTP, EC 2.7.1.23
   DTTP + NAD+ -> DTDP + H+ + NADP+  (cytosol)
   Genes: k141_70_14

9. Phosphoribosylformylglycinamidine synthase, EC 6.3.5.3
   ATP + N2-Formyl-N1-(5-phospho-D-ribosyl)glycinamide + L-Glutamine + H2O -> ADP + 2-(Formamido)-N1-(5-phospho-D-ribosyl)acetamidine + L-Glutamate + 2 H+ + Phosphate  (cytosol)
   Genes: k141_24_20

10. Phosphoribosylaminoimidazole synthetase, EC 6.3.3.1
   ATP + 2-(Formamido)-N1-(5-phospho-D-ribosyl)acetamidine -> ADP + 5-amino-1-(5-phospho-D-ribosyl)imidazole + H+ + Phosphate  (cytosol)
   Genes: k141_24_17

Subsystem: Nucleotides and nucleic acids